L-tryptophan biosynthesis in an organism or community that the file does not name
Subsystem of bin_023 (David-Lee86/min-com-choc), a genome-scale metabolic model of an organism or community that the file does not name. It holds 6 reactions and 10 genes.

- chorismate + L-glutamine → H+ + anthranilate + L-glutamate + pyruvate in the cytosol. Chorismate pyruvate-lyase (amino-accepting), encoded by (bin_023_contig57_94813_95388_+) or (bin_023_contig9_3517_4014_-) or (bin_023_contig9_4727_5689_-) or (bin_023_contig9_4395_4778_-) or (bin_023_contig9_3268_3492_-) or (bin_023_contig9_2397_3284_-) or (bin_023_contig9_4096_4398_-).
- anthranilate + 5-phospho-α-D-ribose 1-diphosphate → N-(5-phosphoribosyl)-anthranilate + diphosphate in the cytosol. N-(5-Phospho-D-ribosyl)anthranilate:pyrophosphate, encoded by (bin_023_contig9_2397_3284_-) or (bin_023_contig9_3517_4014_-) or (bin_023_contig9_3268_3492_-).
- N-(5-phosphoribosyl)-anthranilate → 1-(2-carboxyphenylamino)-1-deoxy-D-ribulose 5-phosphate in the cytosol. N-(5-Phospho-beta-D-ribosyl)anthranilate ketol-isomerase, encoded by (bin_023_contig9_1038_1232_-) or (bin_023_contig9_1255_1995_-) or (bin_023_contig9_2209_2415_-).
- H+ + 1-(2-carboxyphenylamino)-1-deoxy-D-ribulose 5-phosphate → (1S,2R)-1-C-(indol-3-yl)glycerol 3-phosphate + CO2 + H2O in the cytosol. 1-(2-Carboxyphenylamino)-1-deoxy-D-ribulose-5-phosphate, encoded by (bin_023_contig9_1038_1232_-) or (bin_023_contig9_1255_1995_-) or (bin_023_contig9_2209_2415_-).
- (1S,2R)-1-C-(indol-3-yl)glycerol 3-phosphate → indole + D-glyceraldehyde 3-phosphate in the cytosol. (1S,2R)-1-C-(indol-3-yl)glycerol 3-phosphate, no gene assigned.
- L-serine + indole → L-tryptophan + H2O in the cytosol. L-Serine hydro-lyase (adding indoleglycerol-phosphate), no gene assigned.

Genes: bin_023_contig9_2397_3284_-, bin_023_contig9_3517_4014_-, bin_023_contig9_3268_3492_-, bin_023_contig57_94813_95388_+, bin_023_contig9_4727_5689_-, bin_023_contig9_4395_4778_-, bin_023_contig9_4096_4398_-, bin_023_contig9_1038_1232_-, bin_023_contig9_1255_1995_-, bin_023_contig9_2209_2415_-